AGORA2 Escherichia coli DEC12B: ROS detoxification
Organism: Escherichia coli DEC12B
3 reactions and 10 genes.

- 2 H+ + 2 superoxide -> Hydrogen peroxide + O2 in the cytosol. Superoxide Dismutase (EC 1.15.1.1), encoded by BD23_RS02610 or (BD23_RS15630 or WP_000007283.1) or (BD23_RS20410 or BD23_RS15675) or WP_001297064.1 or WP_001296937.1. KEGG R00275; MetaNetX MNXR104498.
- Hydrogen peroxide + Reduced thioredoxin -> 2 H2O + Oxidized thioredoxin in the cytosol. hydrogen peroxide reductase (thioredoxin) (EC 1.11.1.7), encoded by BD23_RS04015. MetaNetX MNXR84323.
- 2 Hydrogen peroxide -> 2 H2O + O2 in the cytosol. Hydrogen-Peroxide:Hydrogen-Peroxide Oxidoreductase Ec:1.11.1.6, encoded by (BD23_RS02420 or BD23_RS15250) or (BD23_RS15250 or BD23_RS02420). MetaNetX MNXR1045.

Genes: BD23_RS02610, BD23_RS15630, WP_000007283.1, BD23_RS20410, BD23_RS15675, WP_001297064.1, WP_001296937.1, BD23_RS04015, BD23_RS02420, BD23_RS15250